A KEGG organism pathway
Organism: Kosakonia sp. CCTCC M2018092 (Prokaryotes > Bacteria > Enterobacteria > Kosakonia)
The steps and any description are KEGG's general ones. This genome's genes are matched to them by orthology.

## Reactions
* L-Arginine <=> D-Arginine (R00567, EC 5.1.1.10). Catalysed by amino-acid racemase: EH164_03945.
* L-Alanine <=> D-Alanine (R00401, EC 5.1.1.1). Catalysed by alanine racemase: alr (EH164_09765), alr (EH164_20740).
* D-Alanine => D-Alanyl-D-alanine. ATP + 2 D-Alanine <=> ADP + Orthophosphate + D-Alanyl-D-alanine (R01150, EC 6.3.2.4). Catalysed by D-alanine-D-alanine ligase: EH164_17390, EH164_18560.
* L-Glutamine <=> D-Glutamine (R00579, EC 5.1.1.10). Catalysed by amino-acid racemase: EH164_03945.
* D-Glutamine => D-Glutamate. D-Glutamine + H2O <=> D-Glutamate + Ammonia (R01579, EC 3.5.1.2). Catalysed by glutaminase: EH164_12005.
* D-Glutamate => UDP-N-acetylmuramoyl-L-alanyl-D-glutamate. ATP + UDP-N-acetylmuramoyl-L-alanine + D-Glutamate <=> ADP + Orthophosphate + UDP-N-acetylmuramoyl-L-alanyl-D-glutamate (R02783, EC 6.3.2.9). Catalysed by UDP-N-acetylmuramoylalanine--D-glutamate ligase: EH164_18580.
* N-Acetyl-D-glutamate <=> N-Acetyl-L-glutamate (R13097, EC 5.1.1.25). Catalysed by L-Ala-D/L-Glu epimerase / N-acetyl-D-glutamate racemase: EH164_10920.
* L-Glutamate <=> D-Glutamate (R00260, EC 5.1.1.3). Catalysed by glutamate racemase: EH164_21715.
* L-Serine <=> D-Serine (R00589, EC 5.1.1.10). Catalysed by amino-acid racemase: EH164_03945.
* L-Ornithine <=> D-Ornithine (R00672, EC 5.1.1.10). Catalysed by amino-acid racemase: EH164_03945.
* D-Phenylalanine => Phenylpyruvate. D-Phenylalanine + H2O + Quinone <=> Phenylpyruvate + Ammonia + Hydroquinone (R01374, EC 1.4.5.1). Catalysed by D-amino-acid dehydrogenase: EH164_09760.
* L-Cysteine <=> D-Cysteine (R00903, EC 5.1.1.10). Catalysed by amino-acid racemase: EH164_03945.
* D-Cysteine => Pyruvate. D-Cysteine + H2O <=> Hydrogen sulfide + Ammonia + Pyruvate (R01874, EC 4.4.1.15). Catalysed by D-cysteine desulfhydrase: EH164_08805.
* LL-2,6-Diaminoheptanedioate <=> meso-2,6-Diaminoheptanedioate (R02735, EC 5.1.1.7). Catalysed by diaminopimelate epimerase: EH164_21445.
* meso-2,6-Diaminoheptanedioate => L-Lysine. meso-2,6-Diaminoheptanedioate <=> L-Lysine + CO2 (R00451, EC 4.1.1.20). Catalysed by diaminopimelate decarboxylase: EH164_03955.
* L-Lysine <=> D-Lysine (R00460, EC 5.1.1.10). Catalysed by amino-acid racemase: EH164_03945.

## Compounds on the reference map, across all species
Pyruvate; L-Glutamate; 2-Oxoglutarate; Oxaloacetate; Glycine; L-Alanine; L-Lysine; L-Aspartate; L-Arginine; L-Glutamine; L-Serine; L-Methionine; L-Ornithine; L-Phenylalanine; Acetaldehyde; L-Cysteine; D-Alanine; Putrescine; L-Histidine; L-Proline; Phenylpyruvate; L-Threonine; D-Glutamate; D-Aspartate; 5-Aminopentanoate; 2,5-Dioxopentanoate; D-Ornithine; N-Acetyl-L-glutamate; LL-2,6-Diaminoheptanedioate; meso-2,6-Diaminoheptanedioate; UDP-N-acetylmuramoyl-L-alanyl-D-glutamate; D-Lysine; D-Serine; D-Proline; D-Arginine; D-Cysteine; D-Glutamine; D-Threonine; D-Methionine; D-Alanyl-D-alanine; 5-Amino-2-oxopentanoic acid; Hydroxyproline; 4-Methylthio-2-oxobutanoic acid; Bacitracin; Cadaverine; D-Lombricine; 5-Oxo-D-proline; D-Phenylalanine; N-Phospho-D-lombricine; 6-Amino-2-oxohexanoate; 2-Amino-4-oxopentanoic acid; cis-4-Hydroxy-D-proline; 1-Pyrroline-2-carboxylate; 5-Guanidino-2-oxopentanoate; 5-D-Glutamyl-D-glutamyl-peptide; (2R,4S)-2,4-Diaminopentanoate; O-D-Alanyl-poly(ribitol phosphate); 1-Pyrroline-4-hydroxy-2-carboxylate; D-Alanyl-alanyl-poly(glycerolphosphate); (2R,5S)-2,5-Diaminohexanoate; N-Acetyl-D-phenylalanine; 2-Amino-5-oxohexanoate; Linatine; 2-Oxo-4-hydroxy-5-aminovalerate; Pyrrole-2-carboxylate; D-Histidine; Staphylopine; (2S)-2-Amino-4-{[(1R)-1-carboxy-2-(1H-imidazol-4-yl)ethyl]amino}butanoate; N-Acetyl-D-glutamate

The pathway described above: D-Amino acid metabolism - Kosakonia sp. CCTCC M2018092
KEGG pathway kot00470
Class: Metabolism > Metabolism of other amino acids

## Related pathways
* Glycolysis / Gluconeogenesis; Citrate cycle (TCA cycle); Alanine, aspartate and glutamate metabolism; Glycine, serine and threonine metabolism; Cysteine and methionine metabolism; Lysine biosynthesis; Lysine degradation; Arginine and proline metabolism; Histidine metabolism; Phenylalanine metabolism; Peptidoglycan biosynthesis; Pyruvate metabolism
